Glyoxylate metabolism in an organism or community that the file does not name
Subsystem of iRC1080-Chapman3 (JamesOrr270/computational_approaches_to_biology), a genome-scale metabolic model of an organism or community that the file does not name. It holds 22 reactions and 33 genes.

1. ATP citrate synthase (ATPCS)
   ATP + Citrate + CoA => Acetyl-CoA + ADP + Oxaloacetate + Phosphate  (cytosol)
   Genes: CRv4_Au5.s2.g8575.t1 and CRv4_Au5.s5.g12182.t1

2. Arylformamidase (FKYNH), EC 3.5.1.9
   H2O + L-Formylkynurenine => Formate + H+ + L-Kynurenine  (cytosol)
   Genes: CRv4_Au5.s2.g9182.t1 or CRv4_Au5.s2.g9183.t1

3. Formate--tetrahydrofolate ligase (FTHFL)
   ATP + Formate + 5,6,7,8-Tetrahydrofolate => 10-Formyltetrahydrofolate + ADP + Phosphate  (cytosol)
   Genes: CRv4_Au5.s13.g4386.t1

4. Formyltetrahydrofolate deformylase (FTHDF)
   10-Formyltetrahydrofolate + H2O => Formate + H+ + 5,6,7,8-Tetrahydrofolate  (cytosol)
   Genes: CRv4_Au5.s10.g257.t1 or CRv4_Au5.s12.g4273.t1

5. Formamidase, glyoxysomal (FORAMDx), EC 3.5.1.49
   Formamide + H2O => Formate + Ammonium  (glyoxysome)
   Genes: CRv4_Au5.s16.g6887.t1

6. Glycerate dehydrogenase (GLYCLTD)
   Glyoxylate + H+ + NADH => Glycolate + NAD+  (cytosol)
   Genes: CRv4_Au5.s6.g13306.t1

7. Glycerate dehydrogenase (GLYDH)
   H+ + Hydroxypyruvate + NADH => (R)-Glycerate + NAD+  (cytosol)
   Genes: CRv4_Au5.s6.g13306.t1

8. Glycerate kinase (GLYCK), EC 2.7.1.31
   ATP + (R)-Glycerate => 3-Phospho-D-glycerate + ADP + H+  (cytosol)
   Genes: CRv4_Au5.s12.g3910.t1

9. 2-hydroxy-3-oxopropionate reductase (HOXPRm), EC 1.1.1, 1.1.1.60
   (R)-Glycerate + NAD+ <=> 2-Hydroxy-3-oxopropanoate + H+ + NADH  (mitochondria)
   Genes: CRv4_Au5.s18.g8005.t1

10. Isocitrate lyase (ICL), EC 4.1.3.1
   Isocitrate => Glyoxylate + Succinate  (mitochondria)
   Genes: CRv4_Au5.s3.g11146.t1 or CRv4_Au5.s6.g13056.t1

11. malate synthase, mitochondrial (MALSm), EC 2.3.3.9
   Acetyl-CoA + Glyoxylate + H2O => CoA + H+ + L-Malate  (mitochondria)
   Genes: CRv4_Au5.s1.g2123.t1

12. Methenyltetrahydrofolate cyclohydrolase (MTHFCx), EC 1.5.1.15, 3.5.4.9
   10-Formyltetrahydrofolate + H+ => H2O + 5,10-Methenyltetrahydrofolate  (glyoxysome)
   Genes: CRv4_Au5.s3.g10407.t1 or CRv4_Au5.s3.g10795.t1

13. Oxalate decarboxylase (OXADCm), EC 4.1.1.2
   H+ + Oxalate => CO2 + Formate  (mitochondria)
   Genes: CRv4_Au5.s7.g14417.t1

14. Phosphoglycolate phosphatase, glyoxysomal (PGLYCPx), EC 3.1.3.18
   2-Phosphoglycolate + H2O => Glycolate + Phosphate  (glyoxysome)
   Genes: CRv4_Au5.s3.g10524.t1

15. (S)-2-hydroxy-acid oxidase (HDAO10x)
   Glycolate + O2 => Glyoxylate + Hydrogen peroxide  (glyoxysome)
   Genes: CRv4_Au5.s3.g10576.t1

16. malate synthase, glyoxysomal (MALSx)
   Acetyl-CoA + Glyoxylate + H2O => CoA + H+ + L-Malate  (glyoxysome)
   Genes: CRv4_Au5.s1.g2123.t1

17. Ribulose-bisphosphate carboxylase (RBCh), EC 1.13.11, 4.1.1.39
   O2 + D-Ribulose 1,5-bisphosphate => 2-Phosphoglycolate + 3-Phospho-D-glycerate + 2 H+  (chloroplast)
   Genes: (CRv4_Au5.s2.g9202.t1 and CRv4_Au5.s2.g9203.t1) or (CRv4_Au5.s2.g9202.t1 and CRv4_Au5.s2.g9203.t1)

18. acetyl-CoA synthetase (ACS), EC 6.2.1.1
   Acetate + ATP + CoA => Acetyl-CoA + AMP + Diphosphate  (cytosol)
   Genes: CRv4_Au5.s23.g9850.t1

19. malate synthase, chloroplast (MALSh), EC 2.3.3.9
   Acetyl-CoA + Glyoxylate + H2O => CoA + H+ + L-Malate  (chloroplast)
   Genes: CRv4_Au5.s1.g2123.t1

20. (FeFe)-hydrogenase, chloroplast (HYDAh), EC 1.12.7.2, 1.12.99.-
   2 Reduced ferredoxin <=> 2 Oxidized ferredoxin + 2 H+ + H2  (chloroplast)
   Genes: (CRv4_Au5.s3.g11137.t1 and CRv4_Au5.s16.g6229.t1) or (CRv4_Au5.s3.g11137.t1 and CRv4_Au5.s17.g7064.t1) or (CRv4_Au5.s3.g11137.t1 and CRv4_Au5.s3.g10824.t1) or (CRv4_Au5.s3.g11137.t1 and CRv4_Au5.s6.g13523.t1) or (CRv4_Au5.s3.g11137.t1 and CRv4_Au5.s7.g14133.t1) or (CRv4_Au5.s9.g15404.t1 and CRv4_Au5.s16.g6229.t1) or (CRv4_Au5.s9.g15404.t1 and CRv4_Au5.s17.g7064.t1) or (CRv4_Au5.s9.g15404.t1 and CRv4_Au5.s3.g10824.t1) or (CRv4_Au5.s9.g15404.t1 and CRv4_Au5.s6.g13523.t1) or (CRv4_Au5.s9.g15404.t1 and CRv4_Au5.s7.g14133.t1)

21. (FeFe)-hydrogenase, cytoplasm (HYDA), EC 1.12.7.2, 1.12.99.-
   2 Reduced ferredoxin <=> 2 Oxidized ferredoxin + 2 H+ + H2  (cytosol)
   Genes: (CRv4_Au5.s3.g11137.t1 and CRv4_Au5.s1.g1092.t1) or (CRv4_Au5.s3.g11137.t1 and CRv4_Au5.s12.g2838.t1) or (CRv4_Au5.s3.g11137.t1 and CRv4_Au5.s6.g13230.t1) or (CRv4_Au5.s9.g15404.t1 and CRv4_Au5.s1.g1092.t1) or (CRv4_Au5.s9.g15404.t1 and CRv4_Au5.s12.g2838.t1) or (CRv4_Au5.s9.g15404.t1 and CRv4_Au5.s6.g13230.t1)

22. (FeFe)-hydrogenase, mitochondria (HYDAm), EC 1.12.7.2, 1.12.99.-
   2 Reduced ferredoxin <=> 2 Oxidized ferredoxin + 2 H+ + H2  (mitochondria)
   Genes: (CRv4_Au5.s3.g11137.t1 and CRv4_Au5.s12.g4262.t1) or (CRv4_Au5.s9.g15404.t1 and CRv4_Au5.s12.g4262.t1)